Nucleotide metabolism - Rickettsiales endosymbiont of Stachyamoeba lipophora
KEGG pathway ren01232
Organism: Rickettsiales endosymbiont of Stachyamoeba lipophora (Prokaryotes > Bacteria > Alphaproteobacteria > unclassified Rickettsiales)
The steps and any description are KEGG's general ones. This genome's genes are matched to them by orthology.
Class: Pathway map

## Deoxyribonucleotide biosynthesis, ADP/GDP/CDP/UDP => dATP/dGTP/dCTP/dUTP (module M00053, complete in this genome)
Step 1: ADP => dADP. dADP + Thioredoxin disulfide + H2O <=> Thioredoxin + ADP (R02017, EC 1.17.4.1). Catalysed by ribonucleoside-diphosphate reductase alpha chain: EF513_06275; ribonucleoside-diphosphate reductase beta chain: EF513_06280.
Step 2: dADP <=> dATP. ATP + dADP <=> ADP + dATP (R01137, EC 2.7.4.6). Catalysed by nucleoside-diphosphate kinase: EF513_04475.
Step 3: New starting compound: GDP => dGDP. dGDP + Thioredoxin disulfide + H2O <=> GDP + Thioredoxin (R02019, EC 1.17.4.1). Catalysed by ribonucleoside-diphosphate reductase alpha chain: EF513_06275; ribonucleoside-diphosphate reductase beta chain: EF513_06280.
Step 4: dGDP <=> dGTP. ATP + dGDP <=> ADP + dGTP (R01857, EC 2.7.4.6). Catalysed by nucleoside-diphosphate kinase: EF513_04475.
Step 5: New starting compound: CDP => dCDP. dCDP + Thioredoxin disulfide + H2O <=> Thioredoxin + CDP (R02024, EC 1.17.4.1). Catalysed by ribonucleoside-diphosphate reductase alpha chain: EF513_06275; ribonucleoside-diphosphate reductase beta chain: EF513_06280.
Step 6: dCDP <=> dCTP. ATP + dCDP <=> ADP + dCTP (R02326, EC 2.7.4.6). Catalysed by nucleoside-diphosphate kinase: EF513_04475.
Step 7: New starting compound: UDP <=> dUDP. dUDP + Thioredoxin disulfide + H2O <=> Thioredoxin + UDP (R02018, EC 1.17.4.1). Catalysed by ribonucleoside-diphosphate reductase alpha chain: EF513_06275; ribonucleoside-diphosphate reductase beta chain: EF513_06280.
Step 8: dUDP <=> dUTP. ATP + dUDP <=> ADP + dUTP (R02331, EC 2.7.4.6). Catalysed by nucleoside-diphosphate kinase: EF513_04475.

## Pyrimidine deoxyribonucleotide biosynthesis, UDP => dTTP (module M00938, complete in this genome)
Step 1: UDP <=> dUDP. Reaction R02018 (EF513_06275, EF513_06280), as in step 7 of module M00053.
Step 2: dUDP <=> dUTP. Reaction R02331 (EF513_04475), as in step 8 of module M00053.
Step 3: dUTP => dUMP. dUTP + H2O <=> dUMP + Diphosphate (R02100, EC 3.6.1.23). Catalysed by dUTP diphosphatase: EF513_02480.
Step 4: dUMP => dTMP. 5,10-Methylenetetrahydrofolate + dUMP + NADPH + H+ <=> Tetrahydrofolate + dTMP + NADP+ (R06613, EC 2.1.1.148). Catalysed by thymidylate synthase (FAD): EF513_05665.
Step 5: dTMP => dTDP. ATP + dTMP <=> ADP + dTDP (R02094, EC 2.7.4.9). Catalysed by dTMP kinase: tmk (EF513_03215).
Step 6: dTDP <=> dTTP. ATP + dTDP <=> ADP + dTTP (R02093, EC 2.7.4.6). Catalysed by nucleoside-diphosphate kinase: EF513_04475.

## Pyrimidine ribonucleotide biosynthesis, UMP => UDP/UTP,CDP/CTP (module M00052, complete in this genome)
Step 1: UMP <=> UDP. ATP + UMP <=> ADP + UDP (R00158, EC 2.7.4.22). Catalysed by uridylate kinase: EF513_00670.
Step 2: UDP <=> UTP. ATP + UDP <=> ADP + UTP (R00156, EC 2.7.4.6). Catalysed by nucleoside-diphosphate kinase: EF513_04475.
Step 3: UTP => CTP. ATP + UTP + Ammonia <=> ADP + Orthophosphate + CTP (R00571, EC 6.3.4.2). Catalysed by CTP synthase: EF513_02755. Alternatively: ATP + UTP + L-Glutamine + H2O <=> ADP + Orthophosphate + CTP + L-Glutamate (R00573, EC 6.3.4.2). Catalysed by CTP synthase: EF513_02755.
Step 4: CTP <=> CDP. ATP + CDP <=> ADP + CTP (R00570, EC 2.7.4.6). Catalysed by nucleoside-diphosphate kinase: EF513_04475.

## Guanine ribonucleotide biosynthesis, IMP => GDP,GTP (module M00050, partly present)
Step 1: IMP => Xanthosine 5'-phosphate. Reaction R01130. No gene is listed for this step.
Step 2: Xanthosine 5'-phosphate => GMP. ATP + Xanthosine 5'-phosphate + Ammonia <=> AMP + Diphosphate + GMP (R01230, EC 6.3.5.2). Catalysed by GMP synthase (glutamine-hydrolysing): EF513_06400. Alternatively: ATP + Xanthosine 5'-phosphate + L-Glutamine + H2O <=> AMP + Diphosphate + GMP + L-Glutamate (R01231, EC 6.3.5.2). Catalysed by GMP synthase (glutamine-hydrolysing): EF513_06400.
Step 3: GMP <=> GDP. ATP + GMP <=> ADP + GDP (R00332, EC 2.7.4.8). Catalysed by guanylate kinase: EF513_04125.
Step 4: GDP <=> GTP. ATP + GDP <=> ADP + GTP (R00330, EC 2.7.4.6). Catalysed by nucleoside-diphosphate kinase: EF513_04475.

## Adenine ribonucleotide degradation, AMP => Urate (module M00958, partly present)
Step 1: AMP => IMP. Reaction R00181. No gene is listed for this step.
Step 2: IMP => Inosine. IMP + H2O <=> Inosine + Orthophosphate (R01126, EC 3.1.3.5). Catalysed by 5'/3'-nucleotidase: surE (EF513_02280).
Step 3: From the substrate of step 1: AMP => Adenosine. AMP + H2O <=> Adenosine + Orthophosphate (R00183, EC 3.1.3.5). Catalysed by 5'/3'-nucleotidase: surE.
Step 4: Adenosine => Inosine. Adenosine + H2O <=> Inosine + Ammonia (R01560, EC 3.5.4.4). Catalysed by purine-nucleoside/S-methyl-5'-thioadenosine phosphorylase / adenosine deaminase: pgeF (EF513_03060).
Step 5: Inosine <=> Hypoxanthine. Inosine + Orthophosphate <=> Hypoxanthine + alpha-D-Ribose 1-phosphate (R01863, EC 2.4.2.1). Catalysed by purine-nucleoside/S-methyl-5'-thioadenosine phosphorylase / adenosine deaminase: pgeF.
Step 6: Hypoxanthine => Xanthine. Reaction R01768 or R01769. No gene is listed for this step.
Step 7: Xanthine => Urate. Reaction R02103 or R02107. No gene is listed for this step.

## Adenine ribonucleotide biosynthesis, IMP => ADP,ATP (module M00049, partly present)
Step 1: IMP => N6-(1,2-Dicarboxyethyl)-AMP. Reaction R01135. No gene is listed for this step.
Step 2: N6-(1,2-Dicarboxyethyl)-AMP => AMP. Reaction R01083. No gene is listed for this step.
Step 3: AMP <=> ADP. ATP + AMP <=> 2 ADP (R00127, EC 2.7.4.3). Catalysed by adenylate kinase: EF513_04920.
Step 4: ADP <=> ATP. ATP + NDP <=> ADP + Nucleoside triphosphate (R00331, EC 2.7.4.6). Catalysed by nucleoside-diphosphate kinase: EF513_04475.

## Guanine ribonucleotide degradation, GMP => Urate (module M00959, partly present)
Step 1: GMP => Guanosine. GMP + H2O <=> Guanosine + Orthophosphate (R01227, EC 3.1.3.5). Catalysed by 5'/3'-nucleotidase: surE.
Step 2: Guanosine <=> Guanine. Guanosine + Orthophosphate <=> Guanine + alpha-D-Ribose 1-phosphate (R02147, EC 2.4.2.1). Catalysed by purine-nucleoside/S-methyl-5'-thioadenosine phosphorylase / adenosine deaminase: pgeF.
Step 3: Guanine => Xanthine. Reaction R01676. No gene is listed for this step.
Step 4: Xanthine => Urate. Reaction R02103 or R02107. No gene is listed for this step.

## Further reactions
dGTP => Deoxyguanosine. dGTP + H2O <=> Deoxyguanosine + Triphosphate (R01856, EC 3.1.5.1). Catalysed by dGTPase: EF513_02135.
dGMP => Deoxyguanosine. dGMP + H2O <=> Deoxyguanosine + Orthophosphate (R01968, EC 3.1.3.5). Catalysed by 5'/3'-nucleotidase: surE.
dGMP <=> dGDP. ATP + dGMP <=> ADP + dGDP (R02090, EC 2.7.4.8). Catalysed by guanylate kinase: EF513_04125.
UMP => Uridine. UMP + H2O <=> Uridine + Orthophosphate (R00963, EC 3.1.3.5). Catalysed by 5'/3'-nucleotidase: surE.
CMP => Cytidine. CMP + H2O <=> Cytidine + Orthophosphate (R00511, EC 3.1.3.5). Catalysed by 5'/3'-nucleotidase: surE.
CMP <=> CDP. ATP + CMP <=> ADP + CDP (R00512, EC 2.7.4.25). Catalysed by CMP/dCMP kinase: EF513_04635.
dUMP => dUDP. ATP + dUMP <=> ADP + dUDP (R02098, EC 2.7.4.9). Catalysed by dTMP kinase: tmk.
dUMP => Deoxyuridine. dUMP + H2O <=> Deoxyuridine + Orthophosphate (R02102, EC 3.1.3.5). Catalysed by 5'/3'-nucleotidase: surE.
dCMP => Deoxycytidine. dCMP + H2O <=> Deoxycytidine + Orthophosphate (R01664, EC 3.1.3.5). Catalysed by 5'/3'-nucleotidase: surE.
dCMP <=> dCDP. ATP + dCMP <=> ADP + dCDP (R01665, EC 2.7.4.25). Catalysed by CMP/dCMP kinase: EF513_04635.
dCTP => dUTP. dCTP + H2O <=> dUTP + Ammonia (R02325, EC 3.5.4.13). Catalysed by dCTP deaminase: EF513_01600.
dTMP => Thymidine. dTMP + H2O <=> Thymidine + Orthophosphate (R01569, EC 3.1.3.5). Catalysed by 5'/3'-nucleotidase: surE.
Adenosine <=> Adenine. Adenosine + Orthophosphate <=> Adenine + alpha-D-Ribose 1-phosphate (R01561, EC 2.4.2.1). Catalysed by purine-nucleoside/S-methyl-5'-thioadenosine phosphorylase / adenosine deaminase: pgeF.
Xanthosine 5'-phosphate => Xanthosine. Xanthosine 5'-phosphate + H2O <=> Xanthosine + Orthophosphate (R02719, EC 3.1.3.5). Catalysed by 5'/3'-nucleotidase: surE.
XTP => Xanthosine 5'-phosphate. XTP + H2O <=> Xanthosine 5'-phosphate + Diphosphate (R02720, EC 3.6.1.66). Catalysed by XTP/dITP diphosphohydrolase: EF513_00170.
dIDP <=> dITP. ATP + dIDP <=> ADP + dITP (R03530, EC 2.7.4.6). Catalysed by nucleoside-diphosphate kinase: EF513_04475.
dITP => 2'-Deoxyinosine 5'-phosphate. dITP + H2O <=> 2'-Deoxyinosine 5'-phosphate + Diphosphate (R03531, EC 3.6.1.66). Catalysed by XTP/dITP diphosphohydrolase: EF513_00170.
2'-Deoxyinosine 5'-phosphate => Deoxyinosine. 2'-Deoxyinosine 5'-phosphate + H2O <=> Deoxyinosine + Orthophosphate (R12958, EC 3.1.3.5). Catalysed by 5'/3'-nucleotidase: surE.
IDP <=> ITP. ATP + IDP <=> ADP + ITP (R00722, EC 2.7.4.6). Catalysed by nucleoside-diphosphate kinase: EF513_04475.
dAMP <=> dADP. ATP + dAMP <=> ADP + dADP (R01547, EC 2.7.4.3). Catalysed by adenylate kinase: EF513_04920.
dAMP => Deoxyadenosine. dAMP + H2O <=> Deoxyadenosine + Orthophosphate (R02088, EC 3.1.3.5). Catalysed by 5'/3'-nucleotidase: surE.

## Modules complete in this genome
Pyrimidine ribonucleotide biosynthesis, UMP => UDP/UTP,CDP/CTP (M00052)
Deoxyribonucleotide biosynthesis, ADP/GDP/CDP/UDP => dATP/dGTP/dCTP/dUTP (M00053)
Pyrimidine deoxyribonucleotide biosynthesis, UDP => dTTP (M00938)
